AGORA2 Bacillus thuringiensis serovar andalousiensis BGSC 4AW1: Tetrahydrobiopterin metabolism
Organism: Bacillus thuringiensis serovar andalousiensis BGSC 4AW1
4 reactions and 4 genes.

reaction | equation | compartment | EC | gene rule | PMID
GTP Cyclohydrolase I | GTP + H2O → 7,8-dihydroneopterin 3-triphosphate(4-) + Formate + H+ | cytosol | 3.5.4.16 | 527032.3.2656_1.peg | -
Tetrahydrobiopterin-4A-Carbinolamine Dehydratase | 4a-hydroxytetrahydrobiopterin → 6,7-dihydrobiopterin + H2O | cytosol | - | BTHUR0009_RS21430 | -
6, 7-Dihydropteridine Reductase | 6,7-dihydrobiopterin + H+ + NADH → NAD+ + 5,6,7,8-tetrahydrobiopterin | cytosol | 1.5.1.34 | BTHUR0009_RS13720 or BTHUR0009_RS16005 | -
NADPH:6, 7-Dihydropteridine Oxidoreductase Ec:1.5.1.34 | 6,7-dihydrobiopterin + H+ + NADPH → NADP+ + 5,6,7,8-tetrahydrobiopterin | cytosol | - | BTHUR0009_RS13720 or BTHUR0009_RS16005 | -